A KEGG organism pathway
Organism: Enterobacter cloacae subsp. dissolvens SDM (Prokaryotes > Bacteria > Enterobacteria > Enterobacter)
Genes are placed on KEGG's reference pathway by orthology. The organism may not use every step.
Only part of this genome's gene assignments is listed here.

[Reaction sequence 1 (genes listed for only part of it)]
1. 5-Phospho-alpha-D-ribose 1-diphosphate + L-Glutamine => 5-Phosphoribosylamine. Reaction R01072.
2. 5-Phosphoribosylamine => 5'-Phosphoribosylglycinamide. ATP + 5-Phosphoribosylamine + Glycine <=> ADP + Orthophosphate + 5'-Phosphoribosylglycinamide (R04144, EC 6.3.4.13). Catalysed by phosphoribosylamine---glycine ligase: A3UG_01320.
3. 5'-Phosphoribosylglycinamide => 5'-Phosphoribosyl-N-formylglycinamide. 10-Formyltetrahydrofolate + 5'-Phosphoribosylglycinamide <=> Tetrahydrofolate + 5'-Phosphoribosyl-N-formylglycinamide (R04325, EC 2.1.2.2). Catalysed by phosphoribosylglycinamide formyltransferase 1: purN (A3UG_16705). Alternatively: Formate + ATP + 5'-Phosphoribosylglycinamide <=> ADP + Orthophosphate + 5'-Phosphoribosyl-N-formylglycinamide (R06974, EC 6.3.1.21). Catalysed by phosphoribosylglycinamide formyltransferase 2: purT (A3UG_13885).
4. 5'-Phosphoribosyl-N-formylglycinamide => 2-(Formamido)-N1-(5'-phosphoribosyl)acetamidine. ATP + 5'-Phosphoribosyl-N-formylglycinamide + L-Glutamine + H2O <=> ADP + Orthophosphate + 2-(Formamido)-N1-(5'-phosphoribosyl)acetamidine + L-Glutamate (R04463, EC 6.3.5.3). Catalysed by phosphoribosylformylglycinamidine synthase: A3UG_17030.
5. 2-(Formamido)-N1-(5'-phosphoribosyl)acetamidine => Aminoimidazole ribotide. Reaction R04208.
6. Aminoimidazole ribotide => 5-Carboxyamino-1-(5-phospho-D-ribosyl)imidazole. Reaction R07404.
7. 5-Carboxyamino-1-(5-phospho-D-ribosyl)imidazole <=> 1-(5-Phospho-D-ribosyl)-5-amino-4-imidazolecarboxylate. Reaction R07405.
8. 1-(5-Phospho-D-ribosyl)-5-amino-4-imidazolecarboxylate <=> 1-(5'-Phosphoribosyl)-5-amino-4-(N-succinocarboxamide)-imidazole. Reaction R04591.
9. 1-(5'-Phosphoribosyl)-5-amino-4-(N-succinocarboxamide)-imidazole <=> 1-(5'-Phosphoribosyl)-5-amino-4-imidazolecarboxamide. Reaction R04559.
10. 1-(5'-Phosphoribosyl)-5-amino-4-imidazolecarboxamide => 1-(5'-Phosphoribosyl)-5-formamido-4-imidazolecarboxamide. 10-Formyltetrahydrofolate + 1-(5'-Phosphoribosyl)-5-amino-4-imidazolecarboxamide <=> Tetrahydrofolate + 1-(5'-Phosphoribosyl)-5-formamido-4-imidazolecarboxamide (R04560, EC 2.1.2.3). Catalysed by phosphoribosylaminoimidazolecarboxamide formyltransferase / IMP cyclohydrolase: purH (A3UG_01325).
11. 1-(5'-Phosphoribosyl)-5-formamido-4-imidazolecarboxamide <=> IMP. IMP + H2O <=> 1-(5'-Phosphoribosyl)-5-formamido-4-imidazolecarboxamide (R01127, EC 3.5.4.10). Catalysed by phosphoribosylaminoimidazolecarboxamide formyltransferase / IMP cyclohydrolase: purH.

[Reaction sequence 2 (genes listed for only part of it)]
1. IMP => Xanthosine 5'-phosphate. Reaction R01130.
2. Xanthosine 5'-phosphate => GMP. ATP + Xanthosine 5'-phosphate + Ammonia <=> AMP + Diphosphate + GMP (R01230, EC 6.3.5.2). Catalysed by GMP synthase (glutamine-hydrolysing): guaA (A3UG_16805). Alternatively: ATP + Xanthosine 5'-phosphate + L-Glutamine + H2O <=> AMP + Diphosphate + GMP + L-Glutamate (R01231, EC 6.3.5.2). Catalysed by GMP synthase (glutamine-hydrolysing): guaA.
3. GMP <=> GDP. ATP + GMP <=> ADP + GDP (R00332, EC 2.7.4.8). Catalysed by guanylate kinase: gmk (A3UG_00640).
4. GDP <=> GTP. ATP + GDP <=> ADP + GTP (R00330, EC 2.7.4.6). Catalysed by nucleoside-diphosphate kinase: ndk (A3UG_16880).

[Reaction sequence 3]
1. ADP => dADP. dADP + Thioredoxin disulfide + H2O <=> Thioredoxin + ADP (R02017, EC 1.17.4.1). Catalysed by ribonucleoside-diphosphate reductase beta chain: nrdB (A3UG_15865), nrdF (A3UG_17615).
2. dADP <=> dATP. ATP + dADP <=> ADP + dATP (R01137, EC 2.7.4.6). Catalysed by nucleoside-diphosphate kinase: ndk.
3. New starting compound: GDP => dGDP. dGDP + Thioredoxin disulfide + H2O <=> GDP + Thioredoxin (R02019, EC 1.17.4.1). Catalysed by ribonucleoside-diphosphate reductase beta chain: nrdB, nrdF.
4. dGDP <=> dGTP. ATP + dGDP <=> ADP + dGTP (R01857, EC 2.7.4.6). Catalysed by nucleoside-diphosphate kinase: ndk.
5. New starting compound: CDP => dCDP. dCDP + Thioredoxin disulfide + H2O <=> Thioredoxin + CDP (R02024, EC 1.17.4.1). Catalysed by ribonucleoside-diphosphate reductase beta chain: nrdB, nrdF.
6. dCDP => dCTP. ATP + dCDP <=> ADP + dCTP (R02326, EC 2.7.4.6). Catalysed by nucleoside-diphosphate kinase: ndk.
7. New starting compound: UDP => dUDP. dUDP + Thioredoxin disulfide + H2O <=> Thioredoxin + UDP (R02018, EC 1.17.4.1). Catalysed by ribonucleoside-diphosphate reductase beta chain: nrdB, nrdF.
8. dUDP => dUTP. ATP + dUDP <=> ADP + dUTP (R02331, EC 2.7.4.6). Catalysed by nucleoside-diphosphate kinase: ndk.

[Reaction sequence 4 (genes listed for only part of it)]
1. Xanthine => Urate. Reaction R02103 or R02107.
2. Urate => 5-Hydroxyisourate. Urate + NADH + H+ + Oxygen <=> 5-Hydroxyisourate + NAD+ + H2O (R09514, EC 1.14.13.113). Catalysed by FAD-dependent urate hydroxylase: A3UG_07945.
3. 5-Hydroxyisourate => 5-Hydroxy-2-oxo-4-ureido-2,5-dihydro-1H-imidazole-5-carboxylate. 5-Hydroxyisourate + H2O <=> 5-Hydroxy-2-oxo-4-ureido-2,5-dihydro-1H-imidazole-5-carboxylate (R06601, EC 3.5.2.17). Catalysed by 5-hydroxyisourate hydrolase: A3UG_00440, A3UG_07955.
4. 5-Hydroxy-2-oxo-4-ureido-2,5-dihydro-1H-imidazole-5-carboxylate => (S)-Allantoin. 5-Hydroxy-2-oxo-4-ureido-2,5-dihydro-1H-imidazole-5-carboxylate <=> (S)-Allantoin + CO2 (R06604, EC 4.1.1.97). Catalysed by 2-oxo-4-hydroxy-4-carboxy-5-ureidoimidazoline decarboxylase: A3UG_07950.
5. (S)-Allantoin <=> Allantoate. (S)-Allantoin + H2O <=> Allantoate (R02425, EC 3.5.2.5). Catalysed by allantoinase: A3UG_07980.
6. Allantoate <=> Urea. Reaction R02422.

[Reaction sequence 5 (genes listed for only part of it)]
1. AMP => IMP. Reaction R00181.
2. IMP => Inosine. IMP + H2O <=> Inosine + Orthophosphate (R01126, EC 3.1.3.5). Catalysed by 5'-nucleotidase: A3UG_06340; 5'/3'-nucleotidase: surE (A3UG_17995).
3. From the substrate of step 1: AMP => Adenosine. AMP + H2O <=> Adenosine + Orthophosphate (R00183, EC 3.1.3.5). Catalysed by 5'-nucleotidase: A3UG_06340; 5'/3'-nucleotidase: surE.
4. Adenosine => Inosine. Adenosine + H2O <=> Inosine + Ammonia (R01560, EC 3.5.4.4). Catalysed by purine-nucleoside/S-methyl-5'-thioadenosine phosphorylase / adenosine deaminase: A3UG_17190.
5. Inosine <=> Hypoxanthine. Inosine + Orthophosphate <=> Hypoxanthine + alpha-D-Ribose 1-phosphate (R01863, EC 2.4.2.1). Catalysed by purine-nucleoside phosphorylase: deoD (A3UG_03250); purine-nucleoside/S-methyl-5'-thioadenosine phosphorylase / adenosine deaminase: A3UG_17190; purine/pyrimidine-nucleoside phosphorylase: A3UG_04865.
6. Hypoxanthine => Xanthine. Reaction R01768 or R01769.
7. Xanthine => Urate. Reaction R02103 or R02107.

[Reaction sequence 6 (genes listed for only part of it)]
1. IMP => N6-(1,2-Dicarboxyethyl)-AMP. Reaction R01135.
2. N6-(1,2-Dicarboxyethyl)-AMP => AMP. Reaction R01083.
3. AMP <=> ADP. ATP + AMP <=> 2 ADP (R00127, EC 2.7.4.3). Catalysed by adenylate kinase: adk (A3UG_05340).
4. ADP <=> ATP. ATP + NDP <=> ADP + Nucleoside triphosphate (R00331, EC 2.7.4.6). Catalysed by nucleoside-diphosphate kinase: ndk.

[Reaction sequence 7 (genes listed for only part of it)]
1. GMP => Guanosine. GMP + H2O <=> Guanosine + Orthophosphate (R01227, EC 3.1.3.5). Catalysed by 5'-nucleotidase: A3UG_06340; 5'/3'-nucleotidase: surE.
2. Guanosine <=> Guanine. Guanosine + Orthophosphate <=> Guanine + alpha-D-Ribose 1-phosphate (R02147, EC 2.4.2.1). Catalysed by purine-nucleoside phosphorylase: deoD; purine-nucleoside/S-methyl-5'-thioadenosine phosphorylase / adenosine deaminase: A3UG_17190; purine/pyrimidine-nucleoside phosphorylase: A3UG_04865.
3. Guanine => Xanthine. Reaction R01676.
4. Xanthine => Urate. Reaction R02103 or R02107.

[Further reactions]
Adenine => Hypoxanthine. Adenine + H2O <=> Hypoxanthine + Ammonia (R01244, EC 3.5.4.2). Catalysed by adenine deaminase: A3UG_15400.
Adenine <=> Deoxyadenosine. Deoxyadenosine + Orthophosphate <=> Adenine + 2-Deoxy-D-ribose 1-phosphate (R02557, EC 2.4.2.1). Catalysed by purine-nucleoside phosphorylase: deoD.
dAMP <=> dADP. ATP + dAMP <=> ADP + dADP (R01547, EC 2.7.4.3). Catalysed by adenylate kinase: adk.
dAMP <=> Deoxyadenosine. dAMP + H2O <=> Deoxyadenosine + Orthophosphate (R02088, EC 3.1.3.5). Catalysed by 5'-nucleotidase: A3UG_06340; 5'/3'-nucleotidase: surE.
Deoxyinosine <=> Hypoxanthine. Deoxyinosine + Orthophosphate <=> Hypoxanthine + 2-Deoxy-D-ribose 1-phosphate (R02748, EC 2.4.2.1). Catalysed by purine-nucleoside phosphorylase: deoD.
Adenosine <=> Adenine. Adenosine + Orthophosphate <=> Adenine + alpha-D-Ribose 1-phosphate (R01561, EC 2.4.2.1). Catalysed by purine-nucleoside phosphorylase: deoD; purine-nucleoside/S-methyl-5'-thioadenosine phosphorylase / adenosine deaminase: A3UG_17190; purine/pyrimidine-nucleoside phosphorylase: A3UG_04865.
Xanthine => Xanthosine 5'-phosphate. Xanthosine 5'-phosphate + Diphosphate <=> Xanthine + 5-Phospho-alpha-D-ribose 1-diphosphate (R02142, EC 2.4.2.22). Catalysed by xanthine phosphoribosyltransferase: A3UG_04525.
Xanthosine 5'-phosphate => Xanthosine. Xanthosine 5'-phosphate + H2O <=> Xanthosine + Orthophosphate (R02719, EC 3.1.3.5). Catalysed by 5'-nucleotidase: A3UG_06340; 5'/3'-nucleotidase: surE.
Xanthosine <=> Xanthine. Xanthosine + Orthophosphate <=> Xanthine + alpha-D-Ribose 1-phosphate (R02297, EC 2.4.2.1). Catalysed by purine-nucleoside phosphorylase: deoD; purine/pyrimidine-nucleoside phosphorylase: A3UG_04865.
(S)-Allantoin <=> (R)(-)-Allantoin (R03925, EC 5.1.99.3). Catalysed by allantoin racemase: A3UG_07975.
Urea => HCO3- + Ammonia. Urea + 2 H2O <=> HCO3- + 2 Ammonia (R13420, EC 3.5.1.5). Catalysed by urease subunit alpha: ureC (A3UG_19475); urease subunit beta: ureB (A3UG_19470); urease subunit gamma: ureA (A3UG_19465).
Oxalureate => Oxamate + Carbamoyl phosphate. Carbamoyl phosphate + Oxamate <=> Orthophosphate + Oxalureate (R02937, EC 2.1.3.5). Catalysed by oxamate carbamoyltransferase: A3UG_07990.
Oxamate => Oxalate + Ammonia. Oxamate + H2O <=> Oxalate + Ammonia (R11617, EC 3.5.1.126). Catalysed by oxamate amidohydrolase: A3UG_08000.
(S)-Ureidoglycine => Glycine + Oxalureate. (S)-Ureidoglycine + Glyoxylate <=> Glycine + Oxalureate (R10908, EC 2.6.1.112). Catalysed by (S)-ureidoglycine---glyoxylate transaminase: A3UG_08030.
P1,P4-Bis(5'-adenosyl)tetraphosphate => ADP. P1,P4-Bis(5'-adenosyl)tetraphosphate + H2O <=> 2 ADP (R00125, EC 3.6.1.41). Catalysed by bis(5'-nucleosyl)-tetraphosphatase (symmetrical): apaH (A3UG_03475).
ATP => AMP. ATP + H2O <=> AMP + Diphosphate (R00087, EC 3.6.1.9). Catalysed by nucleoside triphosphate diphosphatase: mazG (A3UG_18105).
ATP => 3',5'-Cyclic AMP. ATP <=> 3',5'-Cyclic AMP + Diphosphate (R00089, EC 4.6.1.1). Catalysed by adenylate cyclase, class 1: cyaA (A3UG_22130).
Guanine => GMP. GMP + Diphosphate <=> Guanine + 5-Phospho-alpha-D-ribose 1-diphosphate (R01229, EC 2.4.2.22). Catalysed by xanthine phosphoribosyltransferase: A3UG_04525.
dGMP <=> Deoxyguanosine. dGMP + H2O <=> Deoxyguanosine + Orthophosphate (R01968, EC 3.1.3.5). Catalysed by 5'-nucleotidase: A3UG_06340; 5'/3'-nucleotidase: surE.
dGMP <=> dGDP. ATP + dGMP <=> ADP + dGDP (R02090, EC 2.7.4.8). Catalysed by guanylate kinase: gmk.
dZMP => dZDP. dZMP + ATP <=> dZDP + ADP (R12852, EC 2.7.4.8). Catalysed by guanylate kinase: gmk.
dZDP => dZTP. dZDP + ATP <=> dZTP + ADP (R12853, EC 2.7.4.6). Catalysed by nucleoside-diphosphate kinase: ndk.
Deoxyguanosine <=> Guanine. Deoxyguanosine + Orthophosphate <=> Guanine + 2-Deoxy-D-ribose 1-phosphate (R01969, EC 2.4.2.1). Catalysed by purine-nucleoside phosphorylase: deoD.
dGTP => Deoxyguanosine. dGTP + H2O <=> Deoxyguanosine + Triphosphate (R01856, EC 3.1.5.1). Catalysed by dGTPase: dgt (A3UG_04025).
GTP => GMP. GTP + H2O <=> GMP + Diphosphate (R00426, EC 3.6.1.9). Catalysed by nucleoside triphosphate diphosphatase: mazG.
GTP => Guanosine 3'-diphosphate 5'-triphosphate. ATP + GTP <=> AMP + Guanosine 3'-diphosphate 5'-triphosphate (R00429, EC 2.7.6.5). Catalysed by GTP pyrophosphokinase: relA (A3UG_18110).
Guanosine 3'-diphosphate 5'-triphosphate <=> Guanosine 3',5'-bis(diphosphate). Guanosine 3'-diphosphate 5'-triphosphate + H2O <=> Guanosine 3',5'-bis(diphosphate) + Orthophosphate (R03409, EC 3.6.1.11, 3.6.1.40). Catalysed by exopolyphosphatase / guanosine-5'-triphosphate,3'-diphosphate pyrophosphatase: A3UG_16715, A3UG_22240.
GTP => 3',5'-Cyclic GMP. GTP <=> 3',5'-Cyclic GMP + Diphosphate (R00434, EC 4.6.1.1). Catalysed by adenylate cyclase, class 1: cyaA.
ITP => IDP. ITP + H2O <=> IDP + Orthophosphate (R00719, EC 3.6.1.73). Catalysed by inosine/xanthosine triphosphatase: A3UG_03305.
IDP <=> ITP. ATP + IDP <=> ADP + ITP (R00722, EC 2.7.4.6). Catalysed by nucleoside-diphosphate kinase: ndk.
ITP => IMP. ITP + H2O <=> IMP + Diphosphate (R00720, EC 3.6.1.66, 3.6.1.8). Catalysed by nucleoside triphosphate diphosphatase: mazG.
ADP-ribose => D-Ribose 5-phosphate. ADP-ribose + H2O <=> AMP + D-Ribose 5-phosphate (R01054, EC 3.6.1.13, 3.6.1.-). Catalysed by ADP-ribose diphosphatase: A3UG_19345; ADP compounds hydrolase: nudE (A3UG_21160).
alpha-D-Ribose 1-phosphate <=> D-Ribose 5-phosphate (R01057, EC 5.4.2.2). Catalysed by phosphoglucomutase: A3UG_06405.
dIDP <=> dITP. ATP + dIDP <=> ADP + dITP (R03530, EC 2.7.4.6). Catalysed by nucleoside-diphosphate kinase: ndk.
2',3'-Cyclic AMP => 3'-AMP. 2',3'-Cyclic AMP + H2O <=> 3'-AMP (R03537, EC 3.1.4.16). Catalysed by 2',3'-cyclic-nucleotide 2'-phosphodiesterase / 3'-nucleotidase: cpdB (A3UG_02335).
3'-AMP => Adenosine. 3'-AMP + H2O <=> Adenosine + Orthophosphate (R01562, EC 3.1.3.6). Catalysed by 2',3'-cyclic-nucleotide 2'-phosphodiesterase / 3'-nucleotidase: cpdB; 5'/3'-nucleotidase: surE.
2',3'-Cyclic GMP => Guanosine 3'-phosphate. 2',3'-Cyclic GMP + H2O <=> Guanosine 3'-phosphate (R05135, EC 3.1.4.16). Catalysed by 2',3'-cyclic-nucleotide 2'-phosphodiesterase / 3'-nucleotidase: cpdB.
Guanosine 3'-phosphate => Guanosine. Guanosine 3'-phosphate + H2O <=> Guanosine + Orthophosphate (R02148, EC 3.1.3.6). Catalysed by 2',3'-cyclic-nucleotide 2'-phosphodiesterase / 3'-nucleotidase: cpdB; 5'/3'-nucleotidase: surE.
Sulfate => Adenylyl sulfate. ATP + Sulfate <=> Diphosphate + Adenylyl sulfate (R00529, EC 2.7.7.4). Catalysed by sulfate adenylyltransferase subunit 1: cysN (A3UG_18030); sulfate adenylyltransferase subunit 2: A3UG_18035.

This pathway is Purine metabolism - Enterobacter cloacae subsp. dissolvens SDM.
KEGG pathway enl00230
Class: Metabolism > Nucleotide metabolism

[Modules complete in this genome]
De novo purine biosynthesis, PRPP + glutamine => IMP (M00048)
